Transport, periplasmatic in Salmonella enterica subsp enterica serovar Agona str 38 O 03 (part 1 of 2)
Subsystem of AGORA2 Salmonella enterica subsp enterica serovar Agona str 38 O 03, a genome-scale metabolic model of Salmonella enterica subsp enterica serovar Agona str 38 O 03, version 2.01. It holds 433 reactions.

1. (S)-propane-1,2-diol diffusion extracellular to periplasm (12PPD_Stex)
   (S)-propane-1,2-diol [extracellular space] ⇌ (S)-propane-1,2-diol [periplasm]

2. S-Propane-1,2-diol facilitated transport, periplasmatic (12PPDtpp)
   (S)-propane-1,2-diol [periplasm] ⇌ (S)-propane-1,2-diol [cytosol]

3. 1,5-Diaminopentane diffusion extracellular to periplasm (15DAPtex)
   1,5-Diaminopentane [extracellular space] ⇌ 1,5-Diaminopentane [periplasm]

4. Lysine/Cadaverine antiporter, periplasmatic (CADVtpp)
   1,5-Diaminopentane [cytosol] + H+ [periplasm] + L-lysine [periplasm] ⇌ 1,5-Diaminopentane [periplasm] + H+ [cytosol] + L-lysine [cytosol]

5. L-lysine reversible transport via proton symport, periplasmatic (LYSt2rpp)
   H+ [periplasm] + L-lysine [periplasm] ⇌ H+ [cytosol] + L-lysine [cytosol]

6. L-lysine transport out via proton antiport (cytoplasm to extracellular), periplasmatic (LYSt3pp)
   H+ [periplasm] + L-lysine [cytosol] → H+ [cytosol] + L-lysine [periplasm]

7. L-lysine diffusion extracellular to periplasm (LYS_Ltex)
   L-lysine [extracellular space] ⇌ L-lysine [periplasm]

8. 1,5-Diaminopentane (cadaverine) export, periplasmatic (15DAPtpp)
   1,5-Diaminopentane [cytosol] → 1,5-Diaminopentane [periplasm]

9. 2-Dehydro-3-deoxy-D-gluconate diffusion extracellular to periplasm (2DDGLCNtex)
   2-Dehydro-3-deoxy-D-gluconate [extracellular space] ⇌ 2-Dehydro-3-deoxy-D-gluconate [periplasm]

10. 2-dehydro-3-deoxy-D-gluconate transport via proton symport, reversible, periplasmatic (DDGLCNt2rpp)
   2-Dehydro-3-deoxy-D-gluconate [periplasm] + H+ [periplasm] ⇌ 2-Dehydro-3-deoxy-D-gluconate [cytosol] + H+ [cytosol]

11. 2-Demethylmenaquinone 8 diffusion extracellular to periplasm (2DMMQ8tex)
   2-Demethylmenaquinone 8 [extracellular space] ⇌ 2-Demethylmenaquinone 8 [periplasm]

12. 2-Demethylmenaquinone 8 uptake via ABC transporter, periplasmatic (2DMMQ8abcpp)
   2-Demethylmenaquinone 8 [periplasm] + ATP [cytosol] + H2O [cytosol] → 2-Demethylmenaquinone 8 [cytosol] + ADP [cytosol] + H+ [cytosol] + phosphate [cytosol]

13. (3,4-dihydroxyphenyl)acetate diffusion extracellular to periplasm (34DHPHAtex)
   (3,4-dihydroxyphenyl)acetate [extracellular space] ⇌ (3,4-dihydroxyphenyl)acetate [periplasm]

14. (3,4-dihydroxyphenyl)acetate transport in via proton symport reversible, periplasmatic (34DHPHAt2rpp)
   (3,4-dihydroxyphenyl)acetate [periplasm] + H+ [periplasm] ⇌ (3,4-dihydroxyphenyl)acetate [cytosol] + H+ [cytosol]

15. L-dopa diffusion extracellular to periplasm (34DHPHEtex)
   L-dopa [extracellular space] ⇌ L-dopa [periplasm]

16. L-Dopa/Dopamine antiport, periplasmatic (DOPA34DHPHEtpp)
   L-dopa [periplasm] + Dopamine [cytosol] ⇌ L-dopa [cytosol] + Dopamine [periplasm]

17. Dopamine diffusion extracellular to periplasm (DOPAtex)
   Dopamine [extracellular space] ⇌ Dopamine [periplasm]

18. 3-Hydroxyphenylacetate diffusion extracellular to periplasm (3HPHACtex)
   3-Hydroxyphenylacetate [extracellular space] ⇌ 3-Hydroxyphenylacetate [periplasm]

19. 3-Hydroxyphenylacetate transport in via proton symport reversible, periplasmatic (33HPHACt2rpp)
   3-Hydroxyphenylacetate [periplasm] + H+ [periplasm] ⇌ 3-Hydroxyphenylacetate [cytosol] + H+ [cytosol]

20. 4-Aminobutanoate diffusion extracellular to periplasm (4ABUTtex)
   4-Aminobutanoate [extracellular space] ⇌ 4-Aminobutanoate [periplasm]

21. Transport of 4-Aminobutyrate  via Proton Symport, Reversible, periplasmatic (ABUTt2rpp)
   4-Aminobutanoate [periplasm] + H+ [periplasm] ⇌ 4-Aminobutanoate [cytosol] + H+ [cytosol]

22. 5-aminosalicylic acid (Mesalamine) diffusion extracellular to periplasm (5ASAtex)
   5-Aminosalicylic Acid (Mesalamine) [extracellular space] ⇌ 5-Aminosalicylic Acid (Mesalamine) [periplasm]

23. 5-aminosalicylic acid permease, periplasmatic (5ASAppp)
   5-Aminosalicylic Acid (Mesalamine) [periplasm] ⇌ 5-Aminosalicylic Acid (Mesalamine) [cytosol]

24. 5-Fluorouracil diffusion extracellular to periplasm (5FURAtex)
   5-Fluorouracil [extracellular space] ⇌ 5-Fluorouracil [periplasm]

25. 5-Fluorouracil transport via Faciliated Diffusion, periplasmatic (5FURAtpp)
   5-Fluorouracil [periplasm] ⇌ 5-Fluorouracil [cytosol]

26. 7-Aminoclonazepam diffusion extracellular to periplasm (7A_CZPtex)
   7-Aminoclonazepam [extracellular space] ⇌ 7-Aminoclonazepam [periplasm]

27. N-Acetyl-5-Aminosalicylic Acid permease, periplasmatic (AC5ASAppp)
   N-Acetyl-5-Aminosalicylic Acid [cytosol] ⇌ N-Acetyl-5-Aminosalicylic Acid [periplasm]

28. N-Acetyl-5-Aminosalicylic Acid diffusion extracellular to periplasm (AC5ASAtex)
   N-Acetyl-5-Aminosalicylic Acid [extracellular space] ⇌ N-Acetyl-5-Aminosalicylic Acid [periplasm]

29. acetaldehyde diffusion extracellular to periplasm (ACALDtex)
   Acetaldehyde [extracellular space] ⇌ Acetaldehyde [periplasm]

30. Acetaldehyde Reversible Transport, periplasmatic (ACALDtpp)
   Acetaldehyde [periplasm] ⇌ Acetaldehyde [cytosol]

31. N-acetyl-D-glucosamine diffusion extracellular to periplasm (ACGAMtex)
   N-acetyl-D-glucosamine [extracellular space] ⇌ N-acetyl-D-glucosamine [periplasm]

32. N-acetylglucosamine transport via proton symport irreversible, periplasmatic (ACGAMt2pp)
   N-acetyl-D-glucosamine [periplasm] + H+ [periplasm] → N-acetyl-D-glucosamine [cytosol] + H+ [cytosol]

33. N-Acetyl-D-glucosamine transport via PEP:Pyr PTS, periplasmatic (ACGAptspp)
   N-acetyl-D-glucosamine [periplasm] + Phosphoenolpyruvate [cytosol] → N-acetyl-D-glucosamine 6-phosphate(2-) [cytosol] + Pyruvate [cytosol]

34. Transport of Pyruvate Reversible via Proton Symport, periplasmatic (PYRt2rpp)
   H+ [periplasm] + Pyruvate [periplasm] ⇌ H+ [cytosol] + Pyruvate [cytosol]

35. N-Acetylisoniazid permease, periplasmatic (ACISNZDppp)
   N-Acetylisoniazid [cytosol] ⇌ N-Acetylisoniazid [periplasm]

36. N-Acetylisoniazid diffusion extracellular to periplasm (ACISNZDtex)
   N-Acetylisoniazid [extracellular space] ⇌ N-Acetylisoniazid [periplasm]

37. N-acetylneuraminate diffusion extracellular to periplasm (ACNAMtex)
   N-acetylneuraminate [extracellular space] ⇌ N-acetylneuraminate [periplasm]

38. N-acetylneuraminic acid uptake via ABC transporter, periplasmatic (ACNAMabcpp)
   N-acetylneuraminate [periplasm] + ATP [cytosol] + H2O [cytosol] → N-acetylneuraminate [cytosol] + ADP [cytosol] + H+ [cytosol] + phosphate [cytosol]

39. acetate diffusion extracellular to periplasm (ACtex)
   Acetate [extracellular space] ⇌ Acetate [periplasm]

40. acetate transporter, periplasmatic (ACtrpp)
   Acetate [periplasm] ⇌ Acetate [cytosol]

41. Adenine diffusion extracellular to periplasm (ADEtex)
   Adenine [extracellular space] ⇌ Adenine [periplasm]

42. Adenosine diffusion extracellular to periplasm (ADNtex)
   Adenosine [extracellular space] ⇌ Adenosine [periplasm]

43. Adenosine Transport Cnt3, periplasmatic (ADNCNT3tcpp)
   Adenosine [periplasm] + H+ [periplasm] ⇌ Adenosine [cytosol] + H+ [cytosol]

44. Adenosylcobalamin diffusion extracellular to periplasm (ADOCBLtex)
   Adenosylcobalamin [extracellular space] ⇌ Adenosylcobalamin [periplasm]

45. 2-Oxoglutarate diffusion extracellular to periplasm (AKGtex)
   2-Oxoglutarate [extracellular space] ⇌ 2-Oxoglutarate [periplasm]

46. 2-oxoglutarate reversible transport via symport, periplasmatic (AKGt2rpp)
   2-Oxoglutarate [periplasm] + H+ [periplasm] ⇌ 2-Oxoglutarate [cytosol] + H+ [cytosol]

47. L-alanyl-L-aspartate diffusion extracellular to periplasm (ALAASPtex)
   L-alanyl-L-aspartate [extracellular space] ⇌ L-alanyl-L-aspartate [periplasm]

48. L-alanyl-L-aspartate transport via ABC system, periplasmatic (ALAASPabcpp)
   L-alanyl-L-aspartate [periplasm] + ATP [cytosol] + H2O [cytosol] → ADP [cytosol] + L-alanyl-L-aspartate [cytosol] + H+ [cytosol] + phosphate [cytosol]

49. L-alanyl-L-glutamine diffusion extracellular to periplasm (ALAGLNtex)
   L-alanyl-L-glutamine [extracellular space] ⇌ L-alanyl-L-glutamine [periplasm]

50. L-alanyl-L-glutamine transport via ABC system, periplasmatic (ALAGLNabcpp)
   L-alanyl-L-glutamine [periplasm] + ATP [cytosol] + H2O [cytosol] → ADP [cytosol] + L-alanyl-L-glutamine [cytosol] + H+ [cytosol] + phosphate [cytosol]

51. L-alanyl-L-glutamate diffusion extracellular to periplasm (ALAGLUtex)
   L-alanyl-L-glutamate [extracellular space] ⇌ L-alanyl-L-glutamate [periplasm]

52. L-alanyl-L-glutamate transport via ABC system, periplasmatic (ALAGLUabcpp)
   L-alanyl-L-glutamate [periplasm] + ATP [cytosol] + H2O [cytosol] → ADP [cytosol] + L-alanyl-L-glutamate [cytosol] + H+ [cytosol] + phosphate [cytosol]

53. L-alanylglycine diffusion extracellular to periplasm (ALAGLYtex)
   L-alanylglycine [extracellular space] ⇌ L-alanylglycine [periplasm]

54. L-alanylglycine transport via ABC system, periplasmatic (ALAGLYabcpp)
   L-alanylglycine [periplasm] + ATP [cytosol] + H2O [cytosol] → ADP [cytosol] + L-alanylglycine [cytosol] + H+ [cytosol] + phosphate [cytosol]

55. L-alanyl-L-histidine diffusion extracellular to periplasm (ALAHIStex)
   L-alanyl-L-histidine [extracellular space] ⇌ L-alanyl-L-histidine [periplasm]

56. L-alanyl-L-histidine transport via ABC system, periplasmatic (ALAHISabcpp)
   L-alanyl-L-histidine [periplasm] + ATP [cytosol] + H2O [cytosol] → ADP [cytosol] + L-alanyl-L-histidine [cytosol] + H+ [cytosol] + phosphate [cytosol]

57. L-alanyl-L-leucine diffusion extracellular to periplasm (ALALEUtex)
   L-alanyl-L-leucine [extracellular space] ⇌ L-alanyl-L-leucine [periplasm]

58. L-alanyl-L-leucine transport via ABC system, periplasmatic (ALALEUabcpp)
   L-alanyl-L-leucine [periplasm] + ATP [cytosol] + H2O [cytosol] → ADP [cytosol] + L-alanyl-L-leucine [cytosol] + H+ [cytosol] + phosphate [cytosol]

59. L-alanyl-L-threonine diffusion extracellular to periplasm (ALATHRtex)
   L-alanyl-L-threonine [extracellular space] ⇌ L-alanyl-L-threonine [periplasm]

60. L-alanyl-L-threonine transport via ABC system, periplasmatic (ALATHRabcpp)
   L-alanyl-L-threonine [periplasm] + ATP [cytosol] + H2O [cytosol] → ADP [cytosol] + L-alanyl-L-threonine [cytosol] + H+ [cytosol] + phosphate [cytosol]

61. D-alanine diffusion extracellular to periplasm (ALA_Dtex)
   D-alanine [extracellular space] ⇌ D-alanine [periplasm]

62. D-Alanine Transport via Proton Symport, periplasmatic (DALAt2rpp)
   D-alanine [periplasm] + H+ [periplasm] ⇌ D-alanine [cytosol] + H+ [cytosol]

63. L-alanine diffusion extracellular to periplasm (ALA_Ltex)
   L-alanine [extracellular space] ⇌ L-alanine [periplasm]

64. Transport of Alanine via Pat4, periplasmatic (ALAPAT4tepp)
   L-alanine [periplasm] ⇌ L-alanine [cytosol]

65. L-alanine transport in via proton symport, periplasmatic (ALAt2pp)
   L-alanine [periplasm] + H+ [periplasm] → L-alanine [cytosol] + H+ [cytosol]

66. Allantoin diffusion extracellular to periplasm (ALLTNtex)
   Allantoin [extracellular space] ⇌ Allantoin [periplasm]

67. Allatoin transport in via proton symport, periplasmatic (ALLTNt2rpp)
   Allantoin [periplasm] + H+ [periplasm] ⇌ Allantoin [cytosol] + H+ [cytosol]

68. 7-Amino Nitrozepam diffusion extracellular to periplasm (ANZPtex)
   7-Amino Nitrozepam [extracellular space] ⇌ 7-Amino Nitrozepam [periplasm]

69. Arabinotriose diffusion extracellular to periplasm (ARABTTRtex)
   Arabinotriose [extracellular space] ⇌ Arabinotriose [periplasm]

70. L-arabinose diffusion extracellular to periplasm (ARAB_Ltex)
   L-arabinose [extracellular space] ⇌ L-arabinose [periplasm]

71. L-arabinose transport via ABC system, periplasmatic (ARBabcpp), EC 3.6.3.17
   L-arabinose [periplasm] + ATP [cytosol] + H2O [cytosol] → ADP [cytosol] + L-arabinose [cytosol] + H+ [cytosol] + phosphate [cytosol]

72. Arbutin diffusion extracellular to periplasm (ARBTtex)
   Arbutin [extracellular space] ⇌ Arbutin [periplasm]

73. arbutin transport via PEP:Pyr PTS, periplasmatic (ARBTptspp)
   Arbutin [periplasm] + Phosphoenolpyruvate [cytosol] → Arbutin 6-phosphate [cytosol] + Pyruvate [cytosol]

74. L-arginine diffusion extracellular to periplasm (ARG_Ltex)
   L-arginine [extracellular space] ⇌ L-arginine [periplasm]

75. Y+Lat2 Utilized Transport, periplasmatic (r1667pp)
   L-arginine [periplasm] + Ornithine [cytosol] ⇌ L-arginine [cytosol] + Ornithine [periplasm]

76. ornithine transport via ABC system, periplasmatic (ORNabcpp), EC 3.6.3.21
   ATP [cytosol] + H2O [cytosol] + Ornithine [periplasm] → ADP [cytosol] + H+ [cytosol] + Ornithine [cytosol] + phosphate [cytosol]

77. orntithine reversible transport in via proton symport, periplasmatic (ORNt2rpp)
   H+ [periplasm] + Ornithine [periplasm] ⇌ H+ [cytosol] + Ornithine [cytosol]

78. putrescine/ornithine antiporter, periplasmatic (PTRCORNt7pp)
   Ornithine [cytosol] + Putrescine [periplasm] ⇌ Ornithine [periplasm] + Putrescine [cytosol]

79. Ornithine diffusion extracellular to periplasm (ORNtex)
   Ornithine [extracellular space] ⇌ Ornithine [periplasm]

80. L-aspartate diffusion extracellular to periplasm (ASP_Ltex)
   L-aspartate [extracellular space] ⇌ L-aspartate [periplasm]

81. L-aspartate transport via ABC system, periplasmatic (ASPabcpp), EC 3.6.3.21
   L-aspartate [periplasm] + ATP [cytosol] + H2O [cytosol] → ADP [cytosol] + L-aspartate [cytosol] + H+ [cytosol] + phosphate [cytosol]

82. Aspartate transport via proton symport (2 H) irreversible, periplasmatic (ASPt2_2ipp)
   L-aspartate [periplasm] + 2 H+ [periplasm] → L-aspartate [cytosol] + 2 H+ [cytosol]

83. L-asparate transport via proton symport (3 H), periplasmatic (ASPt2_3pp)
   L-aspartate [periplasm] + 3 H+ [periplasm] → L-aspartate [cytosol] + 3 H+ [cytosol]

84. Benzamide transport via proton symport, periplasm (BZAMt2rpp)
   Benzamide [periplasm] + H+ [periplasm] ⇌ Benzamide [cytosol] + H+ [cytosol]

85. beta-glucuronidase reaction product export Benzoate, periplasmatic (BZtepp)
   benzoate [cytosol] → benzoate [periplasm]

86. benzoate diffusion extracellular to periplasm (BZtex)
   benzoate [extracellular space] ⇌ benzoate [periplasm]

87. chenodeoxycholate diffusion extracellular to periplasm (C02528tex)
   chenodeoxycholate [extracellular space] ⇌ chenodeoxycholate [periplasm]

88. calcium(2+) diffusion extracellular to periplasm (CA2tex), EC 3.6.3.8
   calcium(2+) [extracellular space] ⇌ calcium(2+) [periplasm]

89. Calcium transport via proton antiport, irreversible, periplasmatic (CAt4ipp)
   calcium(2+) [periplasm] + H+ [cytosol] → calcium(2+) [cytosol] + H+ [periplasm]

90. Cob(I)alamin diffusion extracellular to periplasm (CBL1tex)
   Cob(I)alamin [extracellular space] ⇌ Cob(I)alamin [periplasm]

91. Cob(1)alamin transport via ABC system, periplasmatic (CBL1abcpp), EC 3.6.3.33
   ATP [cytosol] + Cob(I)alamin [periplasm] + H2O [cytosol] → ADP [cytosol] + Cob(I)alamin [cytosol] + H+ [cytosol] + phosphate [cytosol]

92. Cobalamin secretion, periplasmatic (CBl1tepp)
   Cob(I)alamin [cytosol] → Cob(I)alamin [periplasm]

93. Cob(II)alamin diffusion extracellular to periplasm (CBL2tex)
   Cob(II)alamin [extracellular space] ⇌ Cob(II)alamin [periplasm]

94. Cob(II)alamin transport via ABC system, periplasmatic (CBL2abcpp)
   ATP [cytosol] + Cob(II)alamin [periplasm] + H2O [cytosol] → ADP [cytosol] + Cob(II)alamin [cytosol] + H+ [cytosol] + phosphate [cytosol]

95. Release of B12 by SIMPle Diffusion, periplasmatic (CBLTDepp)
   Adenosylcobalamin [cytosol] → Adenosylcobalamin [periplasm]

96. cadmium transport out via ABC system, periplasmatic (CD2abc1pp)
   ATP [cytosol] + Cadmium [cytosol] + H2O [cytosol] → ADP [cytosol] + Cadmium [periplasm] + H+ [cytosol] + phosphate [cytosol]

97. Cadmium diffusion extracellular to periplasm (CD2tex)
   Cadmium [extracellular space] ⇌ Cadmium [periplasm]

98. L-cysteinylglycine diffusion extracellular to periplasm (CGLYtex)
   L-cysteinylglycine [extracellular space] ⇌ L-cysteinylglycine [periplasm]

99. L-cysteinylglycine transport via ABC system, periplasmatic (CGLYabcpp)
   ATP [cytosol] + L-cysteinylglycine [periplasm] + H2O [cytosol] → ADP [cytosol] + L-cysteinylglycine [cytosol] + H+ [cytosol] + phosphate [cytosol]

100. Chloramphenicol diffusion extracellular to periplasm (CHLPHNCLtex)
   Chloramphenicol [extracellular space] ⇌ Chloramphenicol [periplasm]

101. Cholate diffusion extracellular to periplasm (CHOLATEtex)
   Cholate [extracellular space] ⇌ Cholate [periplasm]

102. Citrate diffusion extracellular to periplasm (CITtex)
   Citrate [extracellular space] ⇌ Citrate [periplasm]

103. citrate transport in via proton symport, periplasmatic (CITt2pp)
   Citrate [periplasm] + H+ [periplasm] → Citrate [cytosol] + H+ [cytosol]

104. Citrate transport via succinate antiport, periplasmatic (CITt7pp)
   Citrate [periplasm] + Succinate [cytosol] ⇌ Citrate [cytosol] + Succinate [periplasm]

105. succinate transport via proton symport (2 H), periplasmatic (SUCCt2_2pp)
   2 H+ [periplasm] + Succinate [periplasm] → 2 H+ [cytosol] + Succinate [cytosol]

106. Succinate transport via diffusion, periplasmatic (SUCCtpp)
   Succinate [cytosol] ⇌ Succinate [periplasm]

107. Succintate transport via proton symport (3 H), periplasmatic (SUCCt2_3pp)
   3 H+ [periplasm] + Succinate [periplasm] → 3 H+ [cytosol] + Succinate [cytosol]

108. Succinate diffusion extracellular to periplasm (SUCCtex)
   Succinate [extracellular space] ⇌ Succinate [periplasm]

109. Chloride diffusion extracellular to periplasm (CLtex)
   Chloride [extracellular space] ⇌ Chloride [periplasm]

110. Major Facilitator(MFS) TCDB:2.A.1.14.6, periplasmatic (r2137pp)
   Chloride [periplasm] ⇌ Chloride [cytosol]

111. carbon dioxide diffusion extracellular to periplasm (CO2tex)
   CO2 [extracellular space] ⇌ CO2 [periplasm]

112. CO2 Transporter via Diffusion, periplasmatic (CO2tpp)
   CO2 [periplasm] ⇌ CO2 [cytosol]

113. Co2+ diffusion extracellular to periplasm (COBALT2tex)
   Co2+ [extracellular space] ⇌ Co2+ [periplasm]

114. cobalt transport in/out via permease (no H+), periplasmatic (COBALTt5pp)
   Co2+ [cytosol] ⇌ Co2+ [periplasm]

115. L-Carnitine diffusion extracellular to periplasm (CRNtex)
   L-Carnitine [extracellular space] ⇌ L-Carnitine [periplasm]

116. Carnitine/butyrobetaine antiporter, periplasmatic (CRNt7pp)
   L-Carnitine [periplasm] + gamma-butyrobetaine [cytosol] ⇌ L-Carnitine [cytosol] + gamma-butyrobetaine [periplasm]

117. gamma-butyrobetaine diffusion extracellular to periplasm (GBBTNtex)
   gamma-butyrobetaine [extracellular space] ⇌ gamma-butyrobetaine [periplasm]

118. cytosine diffusion extracellular to periplasm (CSNtex)
   cytosine [extracellular space] ⇌ cytosine [periplasm]

119. cytosine transport in via proton symport, periplasmatic (CSNt2pp)
   cytosine [periplasm] + H+ [periplasm] → cytosine [cytosol] + H+ [cytosol]

120. crotonobetaine diffusion extracellular to periplasm (CTBTtex)
   crotonobetaine [extracellular space] ⇌ crotonobetaine [periplasm]

121. Crotonobetaine transport, periplasmatic (CTBTtpp)
   crotonobetaine [cytosol] → crotonobetaine [periplasm]

122. Cu2+ diffusion extracellular to periplasm (CU2tex)
   Cu2+ [extracellular space] ⇌ Cu2+ [periplasm]

123. Copper transport via ABC system, periplasmatic (Cuabcpp)
   ATP [cytosol] + Cu2+ [periplasm] + H2O [cytosol] → ADP [cytosol] + Cu2+ [cytosol] + H+ [cytosol] + phosphate [cytosol]

124. Copper export via ATPase, periplasmatic (Cut1pp)
   ATP [cytosol] + Cu2+ [cytosol] + H2O [cytosol] → ADP [cytosol] + Cu2+ [periplasm] + H+ [cytosol] + phosphate [cytosol]

125. L-cysteine diffusion extracellular to periplasm (CYS_Ltex)
   L-cysteine [extracellular space] ⇌ L-cysteine [periplasm]

126. L-cysteine reversible transport via proton symport, periplasmatic (CYSt2rpp)
   L-cysteine [periplasm] + H+ [periplasm] ⇌ L-cysteine [cytosol] + H+ [cytosol]

127. Cytidine diffusion extracellular to periplasm (CYTDtex)
   Cytidine [extracellular space] ⇌ Cytidine [periplasm]

128. Cytidine Transport in via Proton Symport, Reversible, periplasmatic (CYTDt2rpp)
   Cytidine [periplasm] + H+ [periplasm] ⇌ Cytidine [cytosol] + H+ [cytosol]

129. Clonazepam diffusion extracellular to periplasm (CZPtex)
   Clonazepam [extracellular space] ⇌ Clonazepam [periplasm]

130. 2-deoxyadenosine diffusion extracellular to periplasm (DAD_2tex)
   2-deoxyadenosine [extracellular space] ⇌ 2-deoxyadenosine [periplasm]

131. deoxyadenosine transport in via proton symport reversible, periplasmatic (DADNt2rpp)
   2-deoxyadenosine [periplasm] + H+ [periplasm] ⇌ 2-deoxyadenosine [cytosol] + H+ [cytosol]

132. deoxycholic acid diffusion extracellular to periplasm (DCHACtex)
   deoxycholic acid [extracellular space] ⇌ deoxycholic acid [periplasm]

133. Deoxycytidine diffusion extracellular to periplasm (DCYTtex)
   Deoxycytidine [extracellular space] ⇌ Deoxycytidine [periplasm]

134. deoxycytidine transport in via proton symport reversible, periplasmatic (DCYTt2rpp)
   Deoxycytidine [periplasm] + H+ [periplasm] ⇌ Deoxycytidine [cytosol] + H+ [cytosol]

135. Gemcitabine diffusion extracellular to periplasm (DFDCYTDtex)
   Gemcitabine [extracellular space] ⇌ Gemcitabine [periplasm]

136. Cytidine Deaminase (Gemcitabine), periplasmatic (DFDCYTDDepp)
   Gemcitabine + H2O + H+ → 2,2-Difluorodeoxyuridine + Ammonium  (periplasm)

137. 2,2-Difluorodeoxyuridine diffusion extracellular to periplasm (DFDURItex)
   2,2-Difluorodeoxyuridine [extracellular space] ⇌ 2,2-Difluorodeoxyuridine [periplasm]

138. glycochenodeoxycholate diffusion extracellular to periplasm (DGCHOLtex)
   glycochenodeoxycholate [extracellular space] ⇌ glycochenodeoxycholate [periplasm]

139. Deoxyguanosine diffusion extracellular to periplasm (DGSNtex)
   Deoxyguanosine [extracellular space] ⇌ Deoxyguanosine [periplasm]

140. deoxyguanosine transport in via proton symport, periplasmatic (DGSNt2pp)
   Deoxyguanosine [periplasm] + H+ [periplasm] → Deoxyguanosine [cytosol] + H+ [cytosol]

141. Deoxyinosine diffusion extracellular to periplasm (DINtex)
   Deoxyinosine [extracellular space] ⇌ Deoxyinosine [periplasm]

142. deoxyinosine transport in via proton symport, periplasmatic (DINSt2pp)
   Deoxyinosine [periplasm] + H+ [periplasm] → Deoxyinosine [cytosol] + H+ [cytosol]

143. Dimethyl sulfoxide diffusion extracellular to periplasm (DMSOtex)
   Dimethyl sulfoxide [extracellular space] ⇌ Dimethyl sulfoxide [periplasm]

144. Dimethyl sulfide diffusion extracellular to periplasm (DMStex)
   Dimethyl sulfide [extracellular space] ⇌ Dimethyl sulfide [periplasm]

145. 2-deoxy-D-ribose diffusion extracellular to periplasm (DRIBtex)
   2-deoxy-D-ribose [extracellular space] ⇌ 2-deoxy-D-ribose [periplasm]

146. Deoxyribose transport via ABC system, periplasmatic (DRIBabcpp)
   ATP [cytosol] + 2-deoxy-D-ribose [periplasm] + H2O [cytosol] → ADP [cytosol] + 2-deoxy-D-ribose [cytosol] + H+ [cytosol] + phosphate [cytosol]

147. Deoxyuridine diffusion extracellular to periplasm (DURItex)
   Deoxyuridine [extracellular space] ⇌ Deoxyuridine [periplasm]

148. deoxyuridine transport in via proton symport, periplasmatic (DURIt2pp)
   Deoxyuridine [periplasm] + H+ [periplasm] → Deoxyuridine [cytosol] + H+ [cytosol]

149. etha[c] diffusion extracellular to periplasm (ETHAtex)
   Ethanolamine [extracellular space] ⇌ Ethanolamine [periplasm]

150. Ethanolamine transport in via proton symport, periplasmatic (ETHAt2pp)
   Ethanolamine [periplasm] + H+ [periplasm] → Ethanolamine [cytosol] + H+ [cytosol]

151. ethanol diffusion extracellular to periplasm (ETOHtex)
   Ethanol [extracellular space] ⇌ Ethanol [periplasm]

152. ethanol reversible transport via proton symport, periplasmatic (ETOHt2rpp)
   Ethanol [periplasm] + H+ [periplasm] ⇌ Ethanol [cytosol] + H+ [cytosol]

153. 5-Fluorocytosine diffusion extracellular to periplasm (FCSNtex)
   5-Fluorocytosine [extracellular space] ⇌ 5-Fluorocytosine [periplasm]

154. 5-fluorocytosine transport via Faciliated Diffusion, periplasmatic (FCSNtpp)
   5-Fluorocytosine [periplasm] ⇌ 5-Fluorocytosine [cytosol]

155. Fe2+ diffusion extracellular to periplasm (FE2tex)
   Fe2+ [extracellular space] ⇌ Fe2+ [periplasm]

156. iron (II) transport via ABC system, periplasmatic (FE2abcpp)
   ATP [cytosol] + Fe2+ [periplasm] + H2O [cytosol] → ADP [cytosol] + Fe2+ [cytosol] + H+ [cytosol] + phosphate [cytosol]

157. Fe3+ diffusion extracellular to periplasm (FE3tex)
   Fe3+ [extracellular space] ⇌ Fe3+ [periplasm]

158. iron (III) transport via ABC system, periplasmatic (FE3abcpp), EC 3.6.3.30
   ATP [cytosol] + Fe3+ [periplasm] + H2O [cytosol] → ADP [cytosol] + Fe3+ [cytosol] + H+ [cytosol] + phosphate [cytosol]

159. Ferrichrome diffusion extracellular to periplasm (FECRMtex)
   Ferrichrome [extracellular space] ⇌ Ferrichrome [periplasm]

160. Ferrichrome transport via ABC module, periplasmatic (FECRMabcpp), EC 3.6.3.34
   ATP [cytosol] + Ferrichrome [periplasm] + H2O [cytosol] → ADP [cytosol] + Ferrichrome [cytosol] + H+ [cytosol] + phosphate [cytosol]

161. Formate diffusion extracellular to periplasm (FORtex)
   Formate [extracellular space] ⇌ Formate [periplasm]

162. formate transport in via proton symport, periplasmatic (FORt2rpp)
   Formate [periplasm] + H+ [periplasm] ⇌ Formate [cytosol] + H+ [cytosol]

163. D-Fructose diffusion extracellular to periplasm (FRUtex)
   D-Fructose [extracellular space] ⇌ D-Fructose [periplasm]

164. D-fructose transport via PEP:Pyr PTS, periplasmatic (FRUptspp)
   D-Fructose [periplasm] + Phosphoenolpyruvate [cytosol] → D-Fructose 1-phosphate [cytosol] + Pyruvate [cytosol]

165. L-Fucose 1-phosphate diffusion extracellular to periplasm (FUC1P_Ltex)
   L-Fucose 1-phosphate [extracellular space] ⇌ L-Fucose 1-phosphate [periplasm]

166. Fucose 1-phosphate transport via phosphate antiport, periplasmatic (F1PPtpp)
   L-Fucose 1-phosphate [periplasm] + 2 phosphate [cytosol] ⇌ L-Fucose 1-phosphate [cytosol] + 2 phosphate [periplasm]

167. L-fucose diffusion extracellular to periplasm (FUC_Ltex)
   L-fucose [extracellular space] ⇌ L-fucose [periplasm]

168. L-fucose transport via proton symport (2 per proton), periplasmatic (FUCt2_1pp)
   2 L-fucose [periplasm] + H+ [periplasm] ⇌ 2 L-fucose [cytosol] + H+ [cytosol]

169. Fumarate diffusion extracellular to periplasm (FUMtex)
   Fumarate [extracellular space] ⇌ Fumarate [periplasm]

170. Fumarate transport via proton symport (2 H), periplasmatic (FUMt2_2pp)
   Fumarate [periplasm] + 2 H+ [periplasm] → Fumarate [cytosol] + 2 H+ [cytosol]

171. fumarate reversible transport via symport, periplasmatic (FUMt2rpp)
   Fumarate [periplasm] + H+ [periplasm] ⇌ Fumarate [cytosol] + H+ [cytosol]

172. D-Glucose 6-phosphate diffusion extracellular to periplasm (G6Ptex)
   D-Glucose 6-phosphate [extracellular space] ⇌ D-Glucose 6-phosphate [periplasm]

173. Glucose-6-phosphate transport via phosphate antiport, periplasmatic (G6Pt6_2pp)
   D-Glucose 6-phosphate [periplasm] + 2 phosphate [cytosol] → D-Glucose 6-phosphate [cytosol] + 2 phosphate [periplasm]

174. D-Galactarate diffusion extracellular to periplasm (GALCT_Dtex)
   D-Galactarate [extracellular space] ⇌ D-Galactarate [periplasm]

175. galactarate transport in via proton symport, periplasmatic (GALACtpp)
   D-Galactarate [periplasm] + H+ [periplasm] ⇌ D-Galactarate [cytosol] + H+ [cytosol]

176. galactitol diffusion extracellular to periplasm (GALTtex)
   galactitol [extracellular space] ⇌ galactitol [periplasm]

177. Galactitol transport via PEP:Pyr PTS, periplasmatic (GALTptspp)
   galactitol [periplasm] + Phosphoenolpyruvate [cytosol] → Galactitol 1-phosphate [cytosol] + Pyruvate [cytosol]

178. galacturonate transport in via proton symport, periplasmatic (GALURt2rpp)
   D-Galacturonate [cytosol] + H+ [cytosol] ⇌ D-Galacturonate [periplasm] + H+ [periplasm]

179. D-Galacturonate diffusion extracellular to periplasm (GALURtex)
   D-Galacturonate [extracellular space] ⇌ D-Galacturonate [periplasm]

180. D-Galactose diffusion extracellular to periplasm (GALtex)
   D-Galactose [extracellular space] ⇌ D-Galactose [periplasm]

181. D-galactose transport via ABC system, periplasmatic (GALabcpp), EC 3.6.3.17
   ATP [cytosol] + D-Galactose [periplasm] + H2O [cytosol] → ADP [cytosol] + D-Galactose [cytosol] + H+ [cytosol] + phosphate [cytosol]

182. D-Galactose Transport via Proton Symport, periplasmatic (GALt2_2pp)
   D-Galactose [periplasm] + 2 H+ [periplasm] ⇌ D-Galactose [cytosol] + 2 H+ [cytosol]

183. D-Glucosamine diffusion extracellular to periplasm (GAMtex)
   D-Glucosamine [extracellular space] ⇌ D-Glucosamine [periplasm]

184. D-glucosamine transport via PEP:Pyr PTS, periplasmatic (GAMptspp)
   D-Glucosamine [periplasm] + Phosphoenolpyruvate [cytosol] → D-Glucosamine 6-phosphate [cytosol] + Pyruvate [cytosol]

185. glucosamine transport (proton symport), periplasmatic (GAMt2rpp)
   D-Glucosamine [periplasm] + H+ [periplasm] ⇌ D-Glucosamine [cytosol] + H+ [cytosol]

186. gamma-butyrobetaine transport, periplasmatic (GBBTNtpp)
   gamma-butyrobetaine [cytosol] → gamma-butyrobetaine [periplasm]

187. glycolaldehyde diffusion extracellular to periplasm (GCALDtex)
   glycolaldehyde [extracellular space] ⇌ glycolaldehyde [periplasm]

188. Glycoaldehydye reversible transport, periplasmatic (GCALDtpp)
   glycolaldehyde [periplasm] ⇌ glycolaldehyde [cytosol]

189. Glycocholate diffusion extracellular to periplasm (GCHOLAtex)
   glycocholate [extracellular space] ⇌ glycocholate [periplasm]

190. D-gluconate diffusion extracellular to periplasm (GLCNtex)
   D-gluconate [extracellular space] ⇌ D-gluconate [periplasm]

191. D-gluconate transport via proton symport, reversible, periplasmatic (GLCNt2rpp)
   D-gluconate [periplasm] + H+ [periplasm] ⇌ D-gluconate [cytosol] + H+ [cytosol]

192. D-glucarate(2-) diffusion extracellular to periplasm (GLCRtex)
   D-glucarate(2-) [extracellular space] ⇌ D-glucarate(2-) [periplasm]

193. glucarate transport in via proton symport, periplasmatic (GLCRt2pp)
   D-glucarate(2-) [periplasm] + H+ [periplasm] ⇌ D-glucarate(2-) [cytosol] + H+ [cytosol]

194. D-glucuronate diffusion extracellular to periplasm (GLCURtex)
   D-glucuronate [extracellular space] ⇌ D-glucuronate [periplasm]

195. glucuronate transport in via proton symport, periplasmatic (GLCURt2rpp)
   D-glucuronate [periplasm] + H+ [periplasm] ⇌ D-glucuronate [cytosol] + H+ [cytosol]

196. D-glucose diffusion extracellular to periplasm (GLC_Dtex)
   D-glucose [extracellular space] ⇌ D-glucose [periplasm]

197. D-glucose transport via ABC system, periplasmatic (GLCabcpp), EC 3.6.3.17
   ATP [cytosol] + D-glucose [periplasm] + H2O [cytosol] → ADP [cytosol] + D-glucose [cytosol] + H+ [cytosol] + phosphate [cytosol]

198. D-glucose transport via PEP:Pyr PTS, periplasmatic (GLCptspp)
   D-glucose [periplasm] + Phosphoenolpyruvate [cytosol] → D-Glucose 6-phosphate [cytosol] + Pyruvate [cytosol]

199. D-glucose transport in via proton symport, periplasmatic (GLCt2pp)
   D-glucose [periplasm] + H+ [periplasm] → D-glucose [cytosol] + H+ [cytosol]

200. L-glutamine diffusion extracellular to periplasm (GLN_Ltex)
   L-glutamine [extracellular space] ⇌ L-glutamine [periplasm]

201. L-glutamine transport via ABC system, periplasmatic (GLNabcpp), EC 3.6.3.21
   ATP [cytosol] + L-glutamine [periplasm] + H2O [cytosol] → ADP [cytosol] + L-glutamine [cytosol] + H+ [cytosol] + phosphate [cytosol]

202. L-glutamate diffusion extracellular to periplasm (GLU_Ltex)
   L-glutamate [extracellular space] ⇌ L-glutamate [periplasm]

203. L-glutamate transport via ABC system, periplasmatic (GLUabcpp), EC 3.6.3.21
   ATP [cytosol] + L-glutamate [periplasm] + H2O [cytosol] → ADP [cytosol] + L-glutamate [cytosol] + H+ [cytosol] + phosphate [cytosol]

204. L-glutamate transport via proton symport, reversible, periplasmatic (GLUt2rpp)
   L-glutamate [periplasm] + H+ [periplasm] ⇌ L-glutamate [cytosol] + H+ [cytosol]

205. Major Facilitator (Mfs) Tcdb:2.A.18.6.3, periplasmatic (r1144pp)
   L-glutamate [periplasm] + Sodium [periplasm] → L-glutamate [cytosol] + Sodium [cytosol]

206. Glycyl-L-asparagine diffusion extracellular to periplasm (GLYASNtex)
   Glycyl-L-asparagine [extracellular space] ⇌ Glycyl-L-asparagine [periplasm]

207. Glycyl-L-asparagine transport via ABC system, periplasmatic (GLYASNabcpp)
   ATP [cytosol] + Glycyl-L-asparagine [periplasm] + H2O [cytosol] → ADP [cytosol] + Glycyl-L-asparagine [cytosol] + H+ [cytosol] + phosphate [cytosol]

208. Glycyl-L-aspartate diffusion extracellular to periplasm (GLYASPtex)
   Glycyl-L-aspartate [extracellular space] ⇌ Glycyl-L-aspartate [periplasm]

209. Glycyl-L-aspartate transport via ABC system, periplasmatic (GLYASPabcpp)
   ATP [cytosol] + Glycyl-L-aspartate [periplasm] + H2O [cytosol] → ADP [cytosol] + Glycyl-L-aspartate [cytosol] + H+ [cytosol] + phosphate [cytosol]

210. glycine betaine diffusion extracellular to periplasm (GLYBtex)
   glycine betaine [extracellular space] ⇌ glycine betaine [periplasm]

211. Glycine betaine transport via ABC system, periplasmatic (GLYBabcpp)
   ATP [cytosol] + glycine betaine [periplasm] + H2O [cytosol] → ADP [cytosol] + glycine betaine [cytosol] + H+ [cytosol] + phosphate [cytosol]

212. Glycerol 3-phosphate diffusion extracellular to periplasm (GLYC3Ptex)
   Glycerol 3-phosphate [extracellular space] ⇌ Glycerol 3-phosphate [periplasm]

213. sn-Glycerol 3-phosphate transport via ABC system, periplasmatic (GLYC3Pabcpp), EC 3.6.3.20
   ATP [cytosol] + Glycerol 3-phosphate [periplasm] + H2O [cytosol] → ADP [cytosol] + Glycerol 3-phosphate [cytosol] + H+ [cytosol] + phosphate [cytosol]

214. glycerol-3-phosphate transport in via proton symport irreversible, periplasmatic (GLYC3Ptipp)
   Glycerol 3-phosphate [periplasm] + H+ [periplasm] → Glycerol 3-phosphate [cytosol] + H+ [cytosol]